A KEGG organism pathway
Organism: Brevibacterium casei (Prokaryotes > Bacteria > Actinomycetota > Brevibacterium)
Genes are placed on KEGG's reference pathway by orthology. The organism may not use every step.
Only part of this genome's gene assignments is listed here.

Reaction sequence 1 (genes listed for only part of it)
Step 1: Palmitoyl-CoA => trans-Hexadec-2-enoyl-CoA. Reaction R01279.
Step 2: trans-Hexadec-2-enoyl-CoA <=> (S)-3-Hydroxyhexadecanoyl-CoA. (S)-3-Hydroxyhexadecanoyl-CoA <=> trans-Hexadec-2-enoyl-CoA + H2O (R04738, EC 4.2.1.17). Catalysed by enoyl-CoA hydratase: I6G59_09165; 3-hydroxyacyl-CoA dehydrogenase / enoyl-CoA hydratase / 3-hydroxybutyryl-CoA epimerase: I6G59_07910.
Step 3: (S)-3-Hydroxyhexadecanoyl-CoA <=> 3-Oxopalmitoyl-CoA. (S)-3-Hydroxyhexadecanoyl-CoA + NAD+ <=> 3-Oxopalmitoyl-CoA + NADH + H+ (R04737, EC 1.1.1.35). Catalysed by 3-hydroxyacyl-CoA dehydrogenase / enoyl-CoA hydratase / 3-hydroxybutyryl-CoA epimerase: I6G59_07910.
Step 4: 3-Oxopalmitoyl-CoA <=> Tetradecanoyl-CoA + Acetyl-CoA. Reaction R03991.
Step 5: Tetradecanoyl-CoA => trans-Tetradec-2-enoyl-CoA. Reaction R03990.
Step 6: trans-Tetradec-2-enoyl-CoA <=> (S)-3-Hydroxytetradecanoyl-CoA. (S)-3-Hydroxytetradecanoyl-CoA <=> trans-Tetradec-2-enoyl-CoA + H2O (R04740, EC 4.2.1.17). Catalysed by enoyl-CoA hydratase: I6G59_09165; 3-hydroxyacyl-CoA dehydrogenase / enoyl-CoA hydratase / 3-hydroxybutyryl-CoA epimerase: I6G59_07910.
Step 7: (S)-3-Hydroxytetradecanoyl-CoA <=> 3-Oxotetradecanoyl-CoA. (S)-3-Hydroxytetradecanoyl-CoA + NAD+ <=> 3-Oxotetradecanoyl-CoA + NADH (R04739, EC 1.1.1.35). Catalysed by 3-hydroxyacyl-CoA dehydrogenase / enoyl-CoA hydratase / 3-hydroxybutyryl-CoA epimerase: I6G59_07910.
Step 8: 3-Oxotetradecanoyl-CoA <=> Lauroyl-CoA + Acetyl-CoA. Reaction R03858.
Step 9: Lauroyl-CoA => 2-trans-Dodecenoyl-CoA. Reaction R03857.
Step 10: 2-trans-Dodecenoyl-CoA <=> (S)-3-Hydroxydodecanoyl-CoA. (S)-3-Hydroxydodecanoyl-CoA <=> 2-trans-Dodecenoyl-CoA + H2O (R04170, EC 4.2.1.17). Catalysed by enoyl-CoA hydratase: I6G59_09165; 3-hydroxyacyl-CoA dehydrogenase / enoyl-CoA hydratase / 3-hydroxybutyryl-CoA epimerase: I6G59_07910.
Step 11: (S)-3-Hydroxydodecanoyl-CoA <=> 3-Oxododecanoyl-CoA. (S)-3-Hydroxydodecanoyl-CoA + NAD+ <=> 3-Oxododecanoyl-CoA + NADH + H+ (R04741, EC 1.1.1.35). Catalysed by 3-hydroxyacyl-CoA dehydrogenase / enoyl-CoA hydratase / 3-hydroxybutyryl-CoA epimerase: I6G59_07910.
Step 12: 3-Oxododecanoyl-CoA <=> Decanoyl-CoA + Acetyl-CoA. Reaction R04742.
Step 13: Decanoyl-CoA => trans-Dec-2-enoyl-CoA. Reaction R04754.
Step 14: trans-Dec-2-enoyl-CoA <=> (S)-Hydroxydecanoyl-CoA. (S)-Hydroxydecanoyl-CoA <=> trans-Dec-2-enoyl-CoA + H2O (R04744, EC 4.2.1.17). Catalysed by enoyl-CoA hydratase: I6G59_09165; 3-hydroxyacyl-CoA dehydrogenase / enoyl-CoA hydratase / 3-hydroxybutyryl-CoA epimerase: I6G59_07910.
Step 15: (S)-Hydroxydecanoyl-CoA <=> 3-Oxodecanoyl-CoA. Reaction R04743.
Step 16: 3-Oxodecanoyl-CoA <=> Octanoyl-CoA + Acetyl-CoA. Reaction R03778.
Step 17: Octanoyl-CoA => trans-Oct-2-enoyl-CoA. Reaction R03777.
Step 18: trans-Oct-2-enoyl-CoA <=> (S)-3-Hydroxyoctanoyl-CoA. (S)-3-Hydroxyoctanoyl-CoA <=> trans-Oct-2-enoyl-CoA + H2O (R04746, EC 4.2.1.17). Catalysed by enoyl-CoA hydratase: I6G59_09165; 3-hydroxyacyl-CoA dehydrogenase / enoyl-CoA hydratase / 3-hydroxybutyryl-CoA epimerase: I6G59_07910.
Step 19: (S)-3-Hydroxyoctanoyl-CoA <=> 3-Oxooctanoyl-CoA. (S)-3-Hydroxyoctanoyl-CoA + NAD+ <=> 3-Oxooctanoyl-CoA + NADH + H+ (R04745, EC 1.1.1.35). Catalysed by 3-hydroxyacyl-CoA dehydrogenase / enoyl-CoA hydratase / 3-hydroxybutyryl-CoA epimerase: I6G59_07910.
Step 20: 3-Oxooctanoyl-CoA <=> Hexanoyl-CoA + Acetyl-CoA. Reaction R04747.
Step 21: Hexanoyl-CoA => trans-Hex-2-enoyl-CoA. Reaction R04751.
Step 22: trans-Hex-2-enoyl-CoA <=> (S)-Hydroxyhexanoyl-CoA. (S)-Hydroxyhexanoyl-CoA <=> trans-Hex-2-enoyl-CoA + H2O (R04749, EC 4.2.1.17). Catalysed by enoyl-CoA hydratase: I6G59_09165; 3-hydroxyacyl-CoA dehydrogenase / enoyl-CoA hydratase / 3-hydroxybutyryl-CoA epimerase: I6G59_07910.
Step 23: (S)-Hydroxyhexanoyl-CoA <=> 3-Oxohexanoyl-CoA. (S)-Hydroxyhexanoyl-CoA + NAD+ <=> 3-Oxohexanoyl-CoA + NADH + H+ (R04748, EC 1.1.1.35). Catalysed by 3-hydroxyacyl-CoA dehydrogenase / enoyl-CoA hydratase / 3-hydroxybutyryl-CoA epimerase: I6G59_07910.
Step 24: 3-Oxohexanoyl-CoA <=> Butanoyl-CoA + Acetyl-CoA. Acetyl-CoA + Butanoyl-CoA <=> CoA + 3-Oxohexanoyl-CoA (R01177, EC 2.3.1.9). Catalysed by acetyl-CoA C-acetyltransferase: I6G59_07905, I6G59_11430, I6G59_12925, I6G59_14410.
Step 25: Butanoyl-CoA <=> Crotonoyl-CoA. Reaction R01175.
Step 26: Crotonoyl-CoA <=> (S)-3-Hydroxybutanoyl-CoA. (S)-3-Hydroxybutanoyl-CoA <=> Crotonoyl-CoA + H2O (R03026, EC 4.2.1.17). Catalysed by enoyl-CoA hydratase: I6G59_09165; 3-hydroxyacyl-CoA dehydrogenase / enoyl-CoA hydratase / 3-hydroxybutyryl-CoA epimerase: I6G59_07910.
Step 27: (S)-3-Hydroxybutanoyl-CoA <=> Acetoacetyl-CoA. (S)-3-Hydroxybutanoyl-CoA + NAD+ <=> Acetoacetyl-CoA + NADH + H+ (R01975, EC 1.1.1.35). Catalysed by 3-hydroxyacyl-CoA dehydrogenase / enoyl-CoA hydratase / 3-hydroxybutyryl-CoA epimerase: I6G59_07910.
Step 28: Acetoacetyl-CoA <=> Acetyl-CoA. 2 Acetyl-CoA <=> CoA + Acetoacetyl-CoA (R00238, EC 2.3.1.9). Catalysed by acetyl-CoA C-acetyltransferase: I6G59_07905, I6G59_11430, I6G59_12925, I6G59_14410.

Further reactions
- Acetyl-[acyl-carrier protein] + Malonyl-[acyl-carrier protein] => Acetoacetyl-[acp]. Acetyl-[acyl-carrier protein] + Malonyl-[acyl-carrier protein] <=> Acetoacetyl-[acp] + CO2 + Acyl-carrier protein (R04355, EC 2.3.1.179). Catalysed by 3-oxoacyl-[acyl-carrier-protein] synthase II: I6G59_04270, fabF (I6G59_12190), I6G59_16785.
- Acetoacetyl-[acp] => (3R)-3-Hydroxybutanoyl-[acyl-carrier protein]. (3R)-3-Hydroxybutanoyl-[acyl-carrier protein] + NADP+ <=> Acetoacetyl-[acp] + NADPH + H+ (R04533, EC 1.1.1.100). Catalysed by 3-oxoacyl-[acyl-carrier protein] reductase: I6G59_12920, I6G59_14415.
- Butyryl-[acp] + Malonyl-[acyl-carrier protein] => 3-Oxohexanoyl-[acp]. Butyryl-[acp] + Malonyl-[acyl-carrier protein] <=> 3-Oxohexanoyl-[acp] + CO2 + Acyl-carrier protein (R04952, EC 2.3.1.179). Catalysed by 3-oxoacyl-[acyl-carrier-protein] synthase II: I6G59_04270, fabF, I6G59_16785.
- 3-Oxohexanoyl-[acp] => (3R)-3-Hydroxyhexanoyl-[acyl-carrier protein]. (3R)-3-Hydroxyhexanoyl-[acyl-carrier protein] + NADP+ <=> 3-Oxohexanoyl-[acp] + NADPH + H+ (R04953, EC 1.1.1.100). Catalysed by 3-oxoacyl-[acyl-carrier protein] reductase: I6G59_12920, I6G59_14415.
- Hexanoyl-[acp] + Malonyl-[acyl-carrier protein] => 3-Oxooctanoyl-[acp]. Hexanoyl-[acp] + Malonyl-[acyl-carrier protein] <=> 3-Oxooctanoyl-[acp] + CO2 + Acyl-carrier protein (R04957, EC 2.3.1.179). Catalysed by 3-oxoacyl-[acyl-carrier-protein] synthase II: I6G59_04270, fabF, I6G59_16785.
- 3-Oxooctanoyl-[acp] => (3R)-3-Hydroxyoctanoyl-[acyl-carrier protein]. (3R)-3-Hydroxyoctanoyl-[acyl-carrier protein] + NADP+ <=> 3-Oxooctanoyl-[acp] + NADPH + H+ (R04536, EC 1.1.1.100). Catalysed by 3-oxoacyl-[acyl-carrier protein] reductase: I6G59_12920, I6G59_14415.
- Octanoyl-[acp] + Malonyl-[acyl-carrier protein] => 3-Oxodecanoyl-[acp]. Octanoyl-[acp] + Malonyl-[acyl-carrier protein] <=> 3-Oxodecanoyl-[acp] + CO2 + Acyl-carrier protein (R04960, EC 2.3.1.179). Catalysed by 3-oxoacyl-[acyl-carrier-protein] synthase II: I6G59_04270, fabF, I6G59_16785.
- 3-Oxodecanoyl-[acp] => (3R)-3-Hydroxydecanoyl-[acyl-carrier protein]. (3R)-3-Hydroxydecanoyl-[acyl-carrier protein] + NADP+ <=> 3-Oxodecanoyl-[acp] + NADPH (R04534, EC 1.1.1.100). Catalysed by 3-oxoacyl-[acyl-carrier protein] reductase: I6G59_12920, I6G59_14415.
- Decanoyl-[acp] + Malonyl-[acyl-carrier protein] => 3-Oxododecanoyl-[acp]. Decanoyl-[acp] + Malonyl-[acyl-carrier protein] <=> 3-Oxododecanoyl-[acp] + CO2 + Acyl-carrier protein (R04963, EC 2.3.1.179). Catalysed by 3-oxoacyl-[acyl-carrier-protein] synthase II: I6G59_04270, fabF, I6G59_16785.
- 3-Oxododecanoyl-[acp] => (3R)-3-Hydroxydodecanoyl-[acyl-carrier protein]. (3R)-3-Hydroxydodecanoyl-[acyl-carrier protein] + NADP+ <=> 3-Oxododecanoyl-[acp] + NADPH + H+ (R04964, EC 1.1.1.100). Catalysed by 3-oxoacyl-[acyl-carrier protein] reductase: I6G59_12920, I6G59_14415.
- Dodecanoyl-[acyl-carrier protein] + Malonyl-[acyl-carrier protein] => 3-Oxotetradecanoyl-[acp]. Dodecanoyl-[acyl-carrier protein] + Malonyl-[acyl-carrier protein] <=> 3-Oxotetradecanoyl-[acp] + CO2 + Acyl-carrier protein (R04726, EC 2.3.1.179). Catalysed by 3-oxoacyl-[acyl-carrier-protein] synthase II: I6G59_04270, fabF, I6G59_16785.
- 3-Oxotetradecanoyl-[acp] => (3R)-3-Hydroxytetradecanoyl-[acyl-carrier protein]. (3R)-3-Hydroxytetradecanoyl-[acyl-carrier protein] + NADP+ <=> 3-Oxotetradecanoyl-[acp] + NADPH + H+ (R04566, EC 1.1.1.100). Catalysed by 3-oxoacyl-[acyl-carrier protein] reductase: I6G59_12920, I6G59_14415.
- Tetradecanoyl-[acp] + Malonyl-[acyl-carrier protein] => 3-Oxohexadecanoyl-[acp]. Tetradecanoyl-[acp] + Malonyl-[acyl-carrier protein] <=> 3-Oxohexadecanoyl-[acp] + CO2 + Acyl-carrier protein (R04968, EC 2.3.1.179). Catalysed by 3-oxoacyl-[acyl-carrier-protein] synthase II: I6G59_04270, fabF, I6G59_16785.
- 3-Oxohexadecanoyl-[acp] => (3R)-3-Hydroxypalmitoyl-[acyl-carrier protein]. (3R)-3-Hydroxypalmitoyl-[acyl-carrier protein] + NADP+ <=> 3-Oxohexadecanoyl-[acp] + NADPH + H+ (R04543, EC 1.1.1.100). Catalysed by 3-oxoacyl-[acyl-carrier protein] reductase: I6G59_12920, I6G59_14415.
- Acetyl-CoA => Malonyl-CoA. ATP + Acetyl-CoA + HCO3- <=> ADP + Orthophosphate + Malonyl-CoA (R00742, EC 6.4.1.2). Catalysed by acetyl-CoA/propionyl-CoA/long-chain acyl-CoA carboxylase, biotin carboxylase, biotin carboxyl carrier protein: I6G59_10315, I6G59_16330.
- Hexadecanoic acid => Palmitoyl-CoA. ATP + Hexadecanoic acid + CoA <=> AMP + Palmitoyl-CoA + Diphosphate (R01280, EC 6.2.1.3). Catalysed by long-chain-fatty-acid---CoA ligase: I6G59_09615.
- Hexadecanoyl-[acp] => 3-Oxostearoyl-[acp]. Hexadecanoyl-[acp] + Malonyl-[acyl-carrier protein] <=> 3-Oxostearoyl-[acp] + Acyl-carrier protein + CO2 (R07762, EC 2.3.1.179). Catalysed by 3-oxoacyl-[acyl-carrier-protein] synthase II: I6G59_04270, fabF, I6G59_16785.
- 3-Oxostearoyl-[acp] => (3R)-3-Hydroxyoctadecanoyl-[acyl-carrier protein]. 3-Oxostearoyl-[acp] + NADPH + H+ <=> (3R)-3-Hydroxyoctadecanoyl-[acyl-carrier protein] + NADP+ (R07763, EC 1.1.1.100). Catalysed by 3-oxoacyl-[acyl-carrier protein] reductase: I6G59_12920, I6G59_14415.

Name of this pathway: Fatty acid metabolism - Brevibacterium casei
KEGG pathway bcau01212
Class: Pathway map

Modules complete in this genome
- beta-Oxidation, acyl-CoA synthesis (M00086)
- beta-Oxidation (M00087)
